p-thermo_repair (HaijiaoShi/BIM): 02000 - Passive transport
Organism: an organism or community that the file does not name
70 reactions and 70 genes.

1. Transport of metabolite nh4_e
   Ammonium [extracellular space] ⇌ Ammonium [cytosol]
   Genes: RTMO05956

2. Transport of metabolite oh1_e
   C00001 [extracellular space] ⇌ H2O [cytosol]
   Genes: RTMO05959

3. Transport of metabolite o2_e
   C00007 [extracellular space] ⇌ Oxygen [cytosol]
   Genes: RTMO05960

4. Transport of metabolite co2_e
   CO2 [cytosol] ⇌ C00011 [extracellular space]
   Genes: RTMO05961

5. Transport of metabolite thm_e
   ATP [cytosol] + H2O [cytosol] + Thiamin [extracellular space] → ADP [cytosol] + H+ [cytosol] + Orthophosphate [cytosol] + Thiamin [cytosol]
   Genes: RTMO05962

6. Transport of metabolite cobalt2_e
   ATP [cytosol] + C00080 [extracellular space] + H2O [cytosol] → ADP [cytosol] + Cobalt [cytosol] + H+ [cytosol] + Orthophosphate [cytosol]
   Genes: RTMO05963

7. Transport of metabolite etoh_e
   Ethanol [cytosol] ⇌ C00080 [extracellular space]
   Genes: RTMO05964

8. Transport of metabolite ac_e
   Acetate [cytosol] ⇌ Acetate [extracellular space]
   Genes: RTMO05965

9. Transport of metabolite lac__D_e
   H+ [cytosol] + (R)-Lactate [cytosol] ⇌ H+ [extracellular space] + C00080 [extracellular space]
   Genes: RTMO05966

10. Transport of metabolite succ_e
   H+ [cytosol] + Succinate [cytosol] ⇌ H+ [extracellular space] + C00080 [extracellular space]
   Genes: RTMO05967

11. Transport of metabolite lac__L_e
   H+ [cytosol] + (S)-Lactate [cytosol] ⇌ H+ [extracellular space] + C00080 [extracellular space]
   Genes: RTMO05968

12. Transport of metabolite cl_e
   Chloride [extracellular space] → Chloride [cytosol]
   Genes: RTMO05998

13. Transport of metabolite pydx5p_e
   Pyridoxal phosphate [cytosol] → Pyridoxal phosphate [extracellular space]
   Genes: RTMO05999

14. Transport of metabolite gthrd_e
   C00080 [extracellular space] → Reduced glutathione [cytosol]
   Genes: RTMO06000

15. Transport of metabolite Biomass_e
   1-(5'-Phosphoribosyl)-5-formamido-4-imidazolecarboxamide [cytosol] → Biomass [extracellular space]
   Genes: RTMO06001

16. Transport of metabolite thmtp_e
   Thiamin triphosphate [cytosol] ⇌ C00080 [extracellular space]
   Genes: RTMO06002

17. Transport of Glycerol, passive
   Glycerol [extracellular space] ⇌ Glycerol [cytosol]
   Genes: RTMO06011

18. Transport of L-rhamnose passively
   H+ [extracellular space] + L-rhamnose [extracellular space] → H+ [cytosol] + L-rhamnose [cytosol]
   Genes: RTMO06022
   Note: NOTES: Assumed passive transport

19. Transport of Melibiose via passive transport
   H+ [extracellular space] + Melibiose [extracellular space] → H+ [cytosol] + melibiose [cytosol]
   Genes: RTMO06026
   Note: NOTES: Assumed passive transport

20. Transport of gentiobiose
   Gentiobiose [extracellular space] ⇌ Gentiobiose [cytosol]
   Genes: RTMO06027
   Note: NOTES: Assumed passive transport

21. Turanose transport
   D-Turanose [extracellular space] → D-Turanose [cytosol]
   Genes: RTMO06029
   Note: NOTES: Assumed reaction based on data

22. Transport of 2-Keto-D-gluconic acid passively
   2-Keto-D-gluconic acid [extracellular space] → 2-Keto-D-gluconic acid [cytosol]
   Genes: RTMO06031
   Note: NOTES: Assumed reaction from experimental data and bioinformatic indication

23. Transport of 5-Dehydro-D-gluconate passively
   5-Dehydro-D-gluconate [extracellular space] → 5-Dehydro-D-gluconate [cytosol]
   Genes: RTMO06033
   Note: NOTES: Assumed reaction from experimental data and bioinformatic indication

24. Transport of Methyl D-glucopyranoside passively
   Methyl D-glucopyranoside [extracellular space] → Methyl D-glucopyranoside [cytosol]
   Genes: RTMO06035
   Note: NOTES: Assumed reaction from experimental data, though no confirmation on trasnport type

25. Transport of Amylose
   Amylose [extracellular space] → Amylose [cytosol]
   Genes: RTMO06041

26. Pyruvate transport in via proton symport
   H+ [extracellular space] + Pyruvate [extracellular space] ⇌ H+ [cytosol] + Pyruvate [cytosol]
   Genes: RTMO06042

27. Formate transport in via proton symport
   Formate [extracellular space] + H+ [extracellular space] ⇌ Formate [cytosol] + H+ [cytosol]
   Genes: RTMO06043

28. Transport of phosphate
   H+ [extracellular space] + Phosphate [extracellular space] ⇌ H+ [cytosol] + Orthophosphate [cytosol]
   Genes: RTMO06044

29. Sulfate transport via proton symport
   H+ [extracellular space] + Sulfate [extracellular space] → H+ [cytosol] + Sulfate [cytosol]
   Genes: RTMO06055

30. Magnesium transport via channel
   Magnesium [cytosol] ⇌ Magnesium [extracellular space]
   Genes: RTMO06060

31. Transport of calcium via antiport, EC 3.6.3.8
   Calcium [cytosol] + H+ [extracellular space] ⇌ Calcium [extracellular space] + H+ [cytosol]
   Genes: RTMO06061

32. Transport of 3-Mercaptolactate
   H+ [extracellular space] + 3-Mercaptolactate [extracellular space] ⇌ H+ [cytosol] + 3-Mercaptolactate [cytosol]
   Genes: RTMO06071

33. Transport of butanoate
   Butanoate [extracellular space] + H+ [extracellular space] ⇌ Butanoic acid [cytosol] + H+ [cytosol]
   Genes: RTMO06072

34. Transport of Epimellibiose via proton symport
   Epimelibiose [extracellular space] + H+ [extracellular space] ⇌ Epimelibiose [cytosol] + H+ [cytosol]
   Genes: RTMO06076

35. Transport of Methaneselenol
   H+ [extracellular space] + Methaneselenol [extracellular space] ⇌ H+ [cytosol] + Methaneselenol [cytosol]
   Genes: RTMO06077

36. Transport of Methylselenic acid
   H+ [extracellular space] + Methylselenic acid [extracellular space] ⇌ H+ [cytosol] + Methylselenic acid [cytosol]
   Genes: RTMO06078

37. Transport of L-Valine
   H+ [cytosol] + L-Valine [cytosol] ⇌ H+ [extracellular space] + L-Valine [extracellular space]
   Genes: RTMO06087

38. Transport of L-Leucine
   H+ [cytosol] + L-Leucine [cytosol] ⇌ H+ [extracellular space] + L-Leucine [extracellular space]
   Genes: RTMO06090

39. Transport of L-Serine
   H+ [cytosol] + L-Serine [cytosol] ⇌ H+ [extracellular space] + L-Serine [extracellular space]
   Genes: RTMO06094

40. Transport of L-Cysteine
   L-Cysteine [cytosol] → L-Cysteine [extracellular space]
   Genes: RTMO06104

41. Transport of L-Methionine
   H+ [cytosol] + L-Methionine [cytosol] → H+ [extracellular space] + L-Methionine [extracellular space]
   Genes: RTMO06106

42. Transport of L-Lysine
   H+ [extracellular space] + L-Lysine [cytosol] → H+ [cytosol] + L-Lysine [extracellular space]
   Genes: RTMO06107

43. Transport of L-Histidine
   H+ [cytosol] + L-Histidine [cytosol] ⇌ H+ [extracellular space] + L-Histidine [extracellular space]
   Genes: RTMO06112

44. Transport of L-Glutamate
   L-Glutamate [cytosol] + H+ [cytosol] ⇌ L-Glutamate [extracellular space] + H+ [extracellular space]
   Genes: RTMO06118

45. Transport of L-Asparagine
   L-Asparagine [cytosol] + H+ [cytosol] ⇌ L-Asparagine [extracellular space] + H+ [extracellular space]
   Genes: RTMO06119

46. Transport of L-Glutamine
   L-Glutamine [cytosol] → L-Glutamine [extracellular space]
   Genes: RTMO06121

47. Transport of L-Proline
   H+ [cytosol] + L-Proline [cytosol] ⇌ H+ [extracellular space] + L-Proline [extracellular space]
   Genes: RTMO06122

48. Glycine betaine transport via proton antiport
   Glycine betaine [cytosol] + H+ [extracellular space] → Glycine betaine [extracellular space] + H+ [cytosol]
   Genes: RTMO06157

49. Transport of NO3 via Proton symport
   H+ [extracellular space] + Nitrate [extracellular space] → H+ [cytosol] + Nitrate [cytosol]
   Genes: RTMO06160

50. Transport of NO2 via Proton symport
   H+ [extracellular space] + Nitrite [extracellular space] → H+ [cytosol] + Nitrite [cytosol]
   Genes: RTMO06162

51. Potassium transport via antiport
   H+ [extracellular space] + Potassium [cytosol] → H+ [cytosol] + Potassium [extracellular space]
   Genes: RTMO06050

52. Potassium transport via uniport (facilitated diffusion)
   Potassium [extracellular space] ⇌ Potassium [cytosol]
   Genes: RTMO06051

53. Transport of Glycine
   Glycine [extracellular space] + H+ [extracellular space] → Glycine [cytosol] + H+ [cytosol]
   Genes: RTMO06083

54. Transport of Glycine
   Glycine [cytosol] → Glycine [extracellular space]
   Genes: RTMO06084

55. Transport of L-Alanine
   L-Alanine [cytosol] → L-Alanine [extracellular space]
   Genes: RTMO06085

56. Transport of L-Alanine
   L-Alanine [extracellular space] + H+ [extracellular space] → L-Alanine [cytosol] + H+ [cytosol]
   Genes: RTMO06086

57. Transport of L-Isoleucine
   H+ [extracellular space] + L-Isoleucine [cytosol] → H+ [cytosol] + L-Isoleucine [extracellular space]
   Genes: RTMO06091

58. Transport of L-Isoleucine
   H+ [extracellular space] + L-Isoleucine [extracellular space] → H+ [cytosol] + L-Isoleucine [cytosol]
   Genes: RTMO06093

59. Transport of L-Threonine
   H+ [extracellular space] + L-Threonine [cytosol] → H+ [cytosol] + L-Threonine [extracellular space]
   Genes: RTMO06095

60. Transport of L-Threonine
   H+ [extracellular space] + L-Threonine [extracellular space] → H+ [cytosol] + L-Threonine [cytosol]
   Genes: RTMO06096

61. Transport of L-Phenylalanine
   L-Phenylalanine [cytosol] → L-Phenylalanine [extracellular space]
   Genes: RTMO06097

62. Transport of L-Phenylalanine
   H+ [extracellular space] + L-Phenylalanine [extracellular space] → H+ [cytosol] + L-Phenylalanine [cytosol]
   Genes: RTMO06098

63. Transport of L-Tyrosine
   L-Tyrosine [cytosol] → L-Tyrosine [extracellular space]
   Genes: RTMO06099

64. Transport of L-Tyrosine
   H+ [extracellular space] + L-Tyrosine [extracellular space] → H+ [cytosol] + L-Tyrosine [cytosol]
   Genes: RTMO06100

65. Transport of L-Tryptophan
   H+ [extracellular space] + L-Tryptophan [extracellular space] → H+ [cytosol] + L-Tryptophan [cytosol]
   Genes: RTMO06101

66. Transport of L-Tryptophan
   L-Tryptophan [cytosol] → L-Tryptophan [extracellular space]
   Genes: RTMO06102

67. Transport of L-Arginine
   L-Arginine [extracellular space] + H+ [extracellular space] → L-Arginine [cytosol] + H+ [cytosol]
   Genes: RTMO06110

68. Transport of L-Arginine
   L-Arginine [cytosol] + H+ [extracellular space] → L-Arginine [extracellular space] + H+ [cytosol]
   Genes: RTMO06111

69. Transport of L-Aspartate
   L-Aspartate [extracellular space] + H+ [extracellular space] → L-Aspartate [cytosol] + H+ [cytosol]
   Genes: RTMO06115

70. Transport of L-Aspartate
   L-Aspartate [cytosol] → L-Aspartate [extracellular space]
   Genes: RTMO06116

Genes: RTMO05956, RTMO05959, RTMO05960, RTMO05961, RTMO05962, RTMO05963, RTMO05964, RTMO05965, RTMO05966, RTMO05967, RTMO05968, RTMO05998, RTMO05999, RTMO06000, RTMO06001, RTMO06002, RTMO06011, RTMO06022, RTMO06026, RTMO06027, RTMO06029, RTMO06031, RTMO06033, RTMO06035, RTMO06041, RTMO06042, RTMO06043, RTMO06044, RTMO06050, RTMO06051, RTMO06055, RTMO06060, RTMO06061, RTMO06071, RTMO06072, RTMO06076, RTMO06077, RTMO06078, RTMO06083, RTMO06084, RTMO06085, RTMO06086, RTMO06087, RTMO06090, RTMO06091, RTMO06093, RTMO06094, RTMO06095, RTMO06096, RTMO06097, RTMO06098, RTMO06099, RTMO06100, RTMO06101, RTMO06102, RTMO06104, RTMO06106, RTMO06107, RTMO06110, RTMO06111, RTMO06112, RTMO06115, RTMO06116, RTMO06118, RTMO06119, RTMO06121, RTMO06122, RTMO06157, RTMO06160, RTMO06162